Roseibacterium-elongatum (paromita98/RECONSTRUCTION-OF-GENOME-SCALE-METABOLIC-MODEL): PWY1ZNC-1
Organism: Roseicyclus elongatus
7 reactions and 1 gene.

1. ATP:sulfate adenylyltransferase, EC 2.7.7.4
   ATP + Sulfate ⇌ PPi + APS  (cytosol)
   Genes: NZ_CP004372_1_1901304_1900264

2. ATP:adenylylsulfate 3'-phosphotransferase, EC 2.7.1.25
   ATP + APS → H+ + ADP + 3-phosphoadenylylsulfate  (cytosol)

3. adenosine 3',5'-bisphosphate,sulfite:oxidized-thioredoxin oxidoreductase (3'-phosphoadenosine-5'-phosphosulfate -forming), EC 1.8.4.8
   3-phosphoadenylylsulfate + trdrd → H+ + Adenosine 3-5-bisphosphate + Sulfite + trdox  (cytosol)

4. sulphite reductase, EC 1.8.7.1
   6 H+ + Sulfite + 6 Reducedferredoxin → 3 H2O + H2S + 6 Oxidizedferredoxin  (cytosol)

5. phosphoadenylyl-sulfate reductase (glutaredoxin), EC 1.8.4.8
   3-phosphoadenylylsulfate + glutaredoxin (reduced) → H+ + Adenosine 3-5-bisphosphate + Sulfite + glutaredoxin (oxidized)  (cytosol)

6. ATP:selenate adenylyltransferase, EC 2.7.7.4
   ATP + Selenate → PPi + H+ + Adenylylselenate  (cytosol)
   Genes: NZ_CP004372_1_1901304_1900264

7. ATP:adenylylsulfate 3'-phosphotransferase, EC 2.7.1.25
   ATP + Adenylylselenate → H+ + ADP + 3'-Phosphoadenylylselenate  (cytosol)